Glycine, serine and threonine metabolism in an organism or community that the file does not name
Subsystem of GEM_ADVE_OB3b_pMMO_RA (junwony/OB3b_GEM), a genome-scale metabolic model of an organism or community that the file does not name. It holds 23 reactions and 23 genes.
The model file names no subsystems; reactions are grouped by the subsystem or pathway that their identifiers have in BiGG, VMH, KEGG or MetaCyc, so a group may be only a fragment of its pathway.

- ATP + L-Aspartate ⇌ ADP + 4-Phospho-L-aspartate in the cytosol. ATP:L-aspartate 4-phosphotransferase (EC 2.7.2.4), encoded by ADVE02_v2_10189.
- NADPH + H+ + 4-Phospho-L-aspartate → NADP + Phosphate + L-Aspartate4-semialdehyde in the cytosol. L-Aspartate-4-semialdehyde:NADP+ oxidoreductase (phosphorylating) (EC 1.2.1.11), encoded by ADVE02_v2_11383.
- NAD + L-Homoserine ⇌ NADH + H+ + L-Aspartate4-semialdehyde in the cytosol. L-Homoserine:NAD+ oxidoreductase (EC 1.1.1.3), encoded by ADVE02_v2_10763.
- NADP + L-Homoserine ⇌ NADPH + H+ + L-Aspartate4-semialdehyde in the cytosol. L-Homoserine:NADP+ oxidoreductase (EC 1.1.1.3), encoded by ADVE02_v2_10763.
- ATP + L-Homoserine ⇌ ADP + H+ + O-Phospho-L-homoserine in the cytosol. ATP:L-homoserine O-phosphotransferase (EC 2.7.1.39), encoded by ADVE02_v2_11436.
- H2O + O-Phospho-L-homoserine → Phosphate + L-Threonine in the cytosol. O-phospho-L-homoserine phosphate-lyase (adding water;L-threonine-forming) (EC 4.2.3.1, 4.2.99.2), encoded by ADVE02_v2_13032.
- H2O + phosphoserine → Phosphate + L-Serine in the cytosol. O-phospho-L-serine phosphohydrolase (EC 3.1.3.3), encoded by ADVE02_v2_11212.
- H2O + Glycine + 5-10-Methylenetetrahydrofolate ⇌ L-Serine + Tetrahydrofolate in the cytosol. 5,10-Methylenetetrahydrofolate:glycine hydroxymethyltransferase (EC 2.1.2.1), encoded by ADVE02_v2_13825.
- L-Serine + Indoleglycerol phosphate → H2O + L-Tryptophan + Glyceraldehyde3-phosphate in the cytosol. L-serine hydro-lyase [adding 1-C-(indol-3-yl)glycerol 3-phosphate; L-tryptophan and glyceraldehyde-3-phosphate-forming] (EC 4.2.1.20), encoded by ADVE02_v2_11517 and ADVE02_v2_11890.
- Glyoxalate + L-Serine ⇌ Glycine + Hydroxypyruvate in the cytosol. L-Serine:glyoxylate aminotransferase (EC 2.6.1.45), encoded by ADVE02_v2_12567.
- H2O + O2 + Glycine → NH3 + H2O2 + Glyoxalate in the cytosol. glycine:oxygen oxidoreductase (deaminating) (EC 1.4.3.3, 1.4.3.19, 1.4.3.2), encoded by ADVE02_v2_12142.
- Glycine + H+ + Lipoylprotein → CO2 + S-Aminomethyldihydrolipoylprotein in the cytosol. glycine:lipoylprotein oxidoreductase (decarboxylating and acceptor-aminomethylating) (EC 1.4.4.2), encoded by ADVE02_v2_12327 or ADVE02_v2_12326.
- Tetrahydrofolate + S-Aminomethyldihydrolipoylprotein → NH3 + 5-10-Methylenetetrahydrofolate + Dihydrolipolprotein in the cytosol. S-aminomethyldihydrolipoylprotein:(6S)-tetrahydrofolate aminomethyltransferase (ammonia-forming) (EC 2.1.2.10), encoded by ADVE02_v2_12325 and ADVE02_v2_12324.
- NAD + Dihydrolipolprotein ⇌ NADH + H+ + Lipoylprotein in the cytosol. dihydrolipoylprotein:NAD+ oxidoreductase (EC 1.8.1.4), encoded by ADVE02_v2_12325 or (ADVE02_v2_12326 and ADVE02_v2_12325 and ADVE02_v2_12327).
- Glycine + H+ + Succinyl-CoA → CoA + CO2 + 5-Aminolevulinate in the cytosol. Succinyl-CoA:glycine C-succinyl-transferase(decarboxylating) (EC 2.3.1.37), encoded by ADVE02_v2_11088.
- Acetyl-CoA + Glycine ⇌ L-2-Amino-acetoacetate + CoA in the cytosol. Acetyl-CoA:glycine C-acetyltransferase (EC 2.3.1.29), encoded by ADVE02_v2_12831.
- NADPH + H+ + Hydroxypyruvate → NADP + Glycerate in the cytosol. D-Glycerate:NADP+ 2-oxidoreductase (EC 1.1.1.81, 1.1.1.79), encoded by ADVE02_v2_12566 and ADVE02_v2_13737.
- ATP + Glycerate ⇌ ADP + H+ + 3-Phosphoglycerate in the cytosol. ATP:(R)-glycerate 3-phosphotransferase (EC 2.7.1.31), encoded by ADVE02_v2_12558.
- NAD + 3-Phosphoglycerate ⇌ NADH + H+ + 3-Phosphonooxypyruvate in the cytosol. 3-Phospho-D-glycerate:NAD+ 2-oxidoreductase (EC 1.1.1.95), encoded by ADVE02_v2_12858.
- 2-Oxoglutarate + phosphoserine ⇌ L-Glutamate + 3-Phosphonooxypyruvate in the cytosol. 3-Phosphoserine:2-oxoglutarate aminotransferase (EC 2.6.1.52), encoded by ADVE02_v2_12859.
- NADH + H+ + Hydroxypyruvate → NAD + Glycerate in the cytosol. D-Glycerate:NAD+ 2-oxidoreductase (EC 1.1.1.81, 1.1.1.29, 1.1.1.26), encoded by ADVE02_v2_12566 and ADVE02_v2_13737.
- NAD + Choline ⇌ NADH + H+ + Betaine aldehyde in the cytosol. choline dehydrogenase (EC 1.1.1.1), encoded by ADVE02_v2_11496.
- NADH + H+ + Aminoacetone → NAD + 1-Aminopropan-2-ol in the cytosol. (R)-1-Aminopropan-2-ol:NAD+ oxidoreductase (EC 1.1.1.75), no gene assigned.

Genes: ADVE02_v2_12325, ADVE02_v2_12326, ADVE02_v2_12327, ADVE02_v2_10189, ADVE02_v2_12558, ADVE02_v2_13825, ADVE02_v2_12142, ADVE02_v2_10763, ADVE02_v2_11383, ADVE02_v2_12566, ADVE02_v2_13737, ADVE02_v2_11436, ADVE02_v2_11212, ADVE02_v2_13032, ADVE02_v2_11088, ADVE02_v2_12858, ADVE02_v2_12324, ADVE02_v2_11496, ADVE02_v2_11517, ADVE02_v2_11890, ADVE02_v2_12859, ADVE02_v2_12567, ADVE02_v2_12831